Teichoic and lipoteichoic acids biosynthesis|Methicillin resistance in Staphylococci|Teichuronic acid biosynthesis in an organism or community that the file does not name
Subsystem of TBhypo680Balanced (celawson87/reverseEcology), a genome-scale metabolic model of an organism or community that the file does not name. It holds 10 reactions and 2 genes.

1. myristoyl-lipoteichoic acid synthesis (n=24), linked, N-acetylglucosamine substituted (rxn10308), EC 2.7.8.-
   Myristoyllipoteichoic acid (n=24), linked, unsubstituted + 24 UDP-N-acetylglucosamine <=> 24 UDP + Myristoyllipoteichoic acid (n=24), linked, N-acetyl-D-glucosamine  (cytoplasm)
   Genes: kb|g.234918.CDS.323 or kb|g.234918.CDS.229

2. anteisoheptadecanoyl-lipoteichoic acid synthesis (n=24), linked, N-acetylglucosamine substituted (rxn10311), EC 2.7.8.-
   24 UDP-N-acetylglucosamine + Anteisoheptadecanoyllipoteichoic acid (n=24), linked, unsubstituted <=> 24 UDP + Anteisoheptadecanoyllipoteichoic acid (n=24), linked, N-acetyl-D-glucosamine  (cytoplasm)
   Genes: kb|g.234918.CDS.323 or kb|g.234918.CDS.229

3. isohexadecanoyl-lipoteichoic acid synthesis (n=24), linked, N-acetylglucosamine substituted (rxn10315), EC 2.7.8.-
   24 UDP-N-acetylglucosamine + Isohexadecanoyllipoteichoic acid (n=24), linked, unsubstituted <=> 24 UDP + Isohexadecanoyllipoteichoic acid (n=24), linked, N-acetyl-D-glucosamine  (cytoplasm)
   Genes: kb|g.234918.CDS.323 or kb|g.234918.CDS.229

4. stearoyl-lipoteichoic acid synthesis (n=24), linked, N-acetylglucosamine substituted (rxn10309), EC 2.7.8.-
   24 UDP-N-acetylglucosamine + Stearoyllipoteichoic acid (n=24), linked, unsubstituted <=> 24 UDP + Stearoyllipoteichoic acid (n=24), linked, N-acetyl-D-glucosamine  (cytoplasm)
   Genes: kb|g.234918.CDS.323 or kb|g.234918.CDS.229

5. palmitoyl-lipoteichoic acid synthesis (n=24), linked, N-acetylglucosamine substituted (rxn10307), EC 2.7.8.-
   24 UDP-N-acetylglucosamine + Palmitoyllipoteichoic acid (n=24), linked, unsubstituted <=> 24 UDP + Palmitoyllipoteichoic acid (n=24), linked, N-acetyl-D-glucosamine  (cytoplasm)
   Genes: kb|g.234918.CDS.323 or kb|g.234918.CDS.229

6. isotetradecanoyl-lipoteichoic acid synthesis (n=24), linked, N-acetylglucosamine substituted (rxn10312), EC 2.7.8.-
   24 UDP-N-acetylglucosamine + Isotetradecanoyllipoteichoic acid (n=24), linked, unsubstituted <=> 24 UDP + Isotetradecanoyllipoteichoic acid (n=24), linked, N-acetyl-D-glucosamine  (cytoplasm)
   Genes: kb|g.234918.CDS.323 or kb|g.234918.CDS.229

7. isoheptadecanoyl-lipoteichoic acid synthesis (n=24), linked, N-acetylglucosamine substituted (rxn10310), EC 2.7.8.-
   24 UDP-N-acetylglucosamine + Isoheptadecanoyllipoteichoic acid (n=24), linked, unsubstituted <=> 24 UDP + Isoheptadecanoyllipoteichoic acid (n=24), linked, N-acetyl-D-glucosamine  (cytoplasm)
   Genes: kb|g.234918.CDS.323 or kb|g.234918.CDS.229

8. anteisopentadecanoyl-lipoteichoic acid synthesis (n=24), linked, N-acetylglucosamine substituted (rxn10314), EC 2.7.8.-
   24 UDP-N-acetylglucosamine + Anteisopentadecanoyllipoteichoic acid (n=24), linked, unsubstituted <=> 24 UDP + Anteisopentadecanoyllipoteichoic acid (n=24), linked, N-acetyl-D-glucosamine  (cytoplasm)
   Genes: kb|g.234918.CDS.323 or kb|g.234918.CDS.229

9. UDP-N-acetylglucosamine:undecaprenylphosphate N-acetylglucosamine -1-phosphate transferase (rxn08040), EC 2.7.8.33
   UDP-N-acetylglucosamine + Undecaprenylphosphate <=> UMP + Undecaprenyl diphospho N-acetyl-glucosamine  (cytoplasm)
   Genes: kb|g.234918.CDS.323 or kb|g.234918.CDS.229

10. isopentadecanoyl-lipoteichoic acid synthesis (n=24), linked, N-acetylglucosamine substituted (rxn10313), EC 2.7.8.-
   24 UDP-N-acetylglucosamine + Isopentadecanoyllipoteichoic acid (n=24), linked, unsubstituted <=> 24 UDP + Isopentadecanoyllipoteichoic acid (n=24), linked, N-acetyl-D-glucosamine  (cytoplasm)
   Genes: kb|g.234918.CDS.323 or kb|g.234918.CDS.229